Cysteine Metabolism in an organism or community that the file does not name
Subsystem of SRR9220801.asm1 (Gibbons-Lab/2021_microbiome_course_data), a genome-scale metabolic model of an organism or community that the file does not name. It holds 20 reactions and 40 genes.
The model file names no subsystems; reactions are grouped by the subsystem or pathway that their identifiers have in BiGG, VMH, KEGG or MetaCyc, so a group may be only a fragment of its pathway.

1. 3-sulfino-alanine transaminase (irreversible), EC 2.6.1.1
   3-Sulfino-L-alanine + 2-Oxoglutarate + H+ ⇌ 3-Sulfinopyruvate + L-Glutamate  (cytosol)
   Genes: k141_151_20 or k141_3_28 or k141_78_19

2. Alanyl aminopeptidase (cys-gly), EC 3.4.11.1, 3.4.11.2, 3.4.11.23, 3.4.13.-, 3.4.13.18
   Cys Gly + H2O → L-Cysteine + Glycine  (cytosol)
   Genes: k141_151_24 or k141_204_10 or k141_249_2 or k141_249_9 or k141_299_24 or k141_63_17 or (k141_33_33 and k141_63_17)

3. Cysteine Desulfhydrase, EC 4.4.1.1, 4.4.1.28, 4.4.1.8
   L-Cysteine + H2O → Hydrogen sulfide + Ammonium + Pyruvate  (cytosol)
   Genes: k141_109_30 or k141_123_20 or k141_154_75 or k141_214_99 or k141_220_2 or k141_316_60 or k141_75_43

4. Cysteine synthase, EC 2.5.1.47, 2.5.1.65
   O-Acetyl-L-serine + Hydrogen sulfide → Acetate + L-Cysteine + H+  (cytosol)
   Genes: k141_288_12 or k141_288_18

5. Cysteine desulfurase
   L-Cysteine ⇌ L-Alanine + Sulfur  (cytosol)
   Genes: k141_249_9

6. Cysteine transaminase, EC 2.6.1.1, 2.6.1.3
   2-Oxoglutarate + L-Cysteine → L-Glutamate + Mercaptopyruvate  (cytosol)
   Genes: k141_109_14 or k141_151_20 or k141_216_27 or k141_3_28 or k141_78_19

7. 3-mercaptopyruvate sulfurtransferase, EC 2.8.1.2
   Hydrogen cyanide + Mercaptopyruvate → H+ + Pyruvate + Thiocyanate  (cytosol)
   Genes: k141_138_68 or k141_76_80

8. Cysteine synthase, EC 2.5.1.47, 2.5.1.65
   O-Acetyl-L-serine + Hydrogen sulfide → Acetate + L-Cysteine + H+  (cytosol)
   Genes: k141_288_12

9. ASPA2
   3-Sulfino-L-alanine + 2-Oxoglutarate + H+ → 3-Sulfinopyruvate + L-Glutamate  (cytosol)
   Genes: k141_216_27

10. D-cysteine desulfhydrase, EC 4.4.1.15
   D-Cysteine + H2O → Hydrogen sulfide + Ammonium + Pyruvate  (cytosol)
   Genes: k141_214_99

11. Sulfate adenyltransferase, EC 2.7.7.4
   ATP + GTP + H2O + Sulfate → Adenosine 5'-phosphosulfate + GDP + Phosphate + Diphosphate  (cytosol)
   Genes: k141_67_97 and k141_67_98

12. Adenylyl-sulfate kinase, EC 2.7.1.25
   Adenosine 5'-phosphosulfate + ATP → ADP + H+ + 3'-Phosphoadenylyl sulfate  (cytosol)
   Genes: k141_67_96 or k141_67_97 or (k141_67_97 and k141_67_98)

13. Phosphoadenylyl-sulfate reductase (thioredoxin), EC 1.8.4.8
   3'-Phosphoadenylyl sulfate + Reduced thioredoxin → 2 H+ + Adenosine 3',5'-bisphosphate + Sulfite + Oxidized thioredoxin  (cytosol)
   Genes: k141_216_25 or k141_249_63 or k141_287_16 or k141_67_109 or k141_98_16 or (k141_249_63 and k141_67_109) or (k141_67_109 and k141_98_16)

14. 3',5'-bisphosphate nucleotidase, EC 3.1.3.7, 3.1.3.97
   H2O + Adenosine 3',5'-bisphosphate → AMP + Phosphate  (cytosol)
   Genes: k141_27_18 or k141_67_90

15. Sulfite reductase (NADPH2), EC 1.8.1.2
   5 H+ + 3 NADPH + Sulfite → 3 H2O + Hydrogen sulfide + 3 NADP+  (cytosol)
   Genes: k141_67_110 or k141_67_111 or (k141_67_110 and k141_67_111)

16. Phosphoadenylyl-sulfate reductase (glutaredoxin), EC 1.8.4.8
   Glutaredoxin (reduced) + 3'-Phosphoadenylyl sulfate → Glutaredoxin (oxidized) + 2 H+ + Adenosine 3',5'-bisphosphate + Sulfite  (cytosol)
   Genes: k141_125_28 or k141_154_41 or k141_319_9 or k141_67_109 or (k141_125_28 and k141_67_109) or (k141_154_41 and k141_67_109) or (k141_245_82 and k141_67_109) or (k141_319_9 and k141_67_109)

17. Serine O-acetyltransferase, EC 2.3.1.30
   Acetyl-CoA + L-Serine ⇌ O-Acetyl-L-serine + CoA  (cytosol)
   Genes: k141_319_6

18. Cysteine synthase  Thiosulfate, EC 2.5.1.47, 2.5.1.49, 4.2.99.8
   O-Acetyl-L-serine + Reduced thioredoxin + Thiosulfate → Acetate + L-Cysteine + H+ + Sulfite + Oxidized thioredoxin  (cytosol)
   Genes: k141_288_12 or k141_288_18

19. O-acetyl-L-serine sulfhydrylase, EC 2.5.1.47
   O-Acetyl-L-serine + Thiosulfate → Acetate + S-Sulfo-L-cysteine  (cytosol)
   Genes: k141_288_12 or k141_288_18 or k141_75_43

20. S-sulfo-L-cysteine sulfite lyase
   2 Reduced glutathione + S-Sulfo-L-cysteine → L-Cysteine + Oxidized glutathione + H+ + Sulfite  (cytosol)

Genes: k141_151_20, k141_3_28, k141_78_19, k141_67_96, k141_67_97, k141_67_98, k141_288_12, k141_288_18, k141_151_24, k141_204_10, k141_249_2, k141_249_9, k141_299_24, k141_63_17, k141_33_33, k141_216_27, k141_27_18, k141_67_90, k141_214_99, k141_109_30, k141_123_20, k141_154_75, k141_220_2, k141_316_60, k141_75_43, k141_109_14, k141_138_68, k141_76_80, k141_216_25, k141_249_63, k141_287_16, k141_67_109, k141_98_16, k141_125_28, k141_154_41, k141_319_9, k141_245_82, k141_319_6, k141_67_110, k141_67_111